One subsystem of gapfilled_cpd00008_c0 (C-CoMP-STC/GEM-mit1002), a genome-scale metabolic model of an organism or community that the file does not name: 7 reactions and 6 genes.
The model file names no subsystems; reactions are grouped by the subsystem or pathway that their identifiers have in BiGG, VMH, KEGG or MetaCyc, so a group may be only a fragment of its pathway.

1. UDP-N-acetylmuramoyl-L-alanyl-D-glutamyl-L-lysine:alanyl-D-alanine, EC 6.3.2.10
   ATP + Ala-Ala + UDP-N-acetylmuramoyl-L-alanyl-gamma-D-glutamyl-L-lysine -> ADP + Phosphate + H+ + UDPMurAc(oyl-L-Ala-D-gamma-Glu-L-Lys-D-Ala-D-Ala)  (cytosol)
   Genes: 2926

2. UDPMurAc(oyl-L-Ala-D-gamma-Glu-L-Lys-D-Ala-D-Ala):undecaprenyl-phosphate phospho-N-acetylmuramoyl-pentapeptide-transferase, EC 2.7.8.13
   Undecaprenylphosphate + UDPMurAc(oyl-L-Ala-D-gamma-Glu-L-Lys-D-Ala-D-Ala) <-> UMP + MurAc(oyl-L-Ala-D-gamma-Glu-L-Lys-D-Ala-D-Ala)-diphospho- undecaprenol  (cytosol)
   Genes: 2925

3. UDP-N-acetylmuramoyl-L-alanyl-gamma-D-glutamyl-meso-2,6-diaminopimeloyl-D-alanyl-D-alanine:undecaprenyl-phosphate phospho-N-acetylmuramoyl-pentapeptide-transferase, EC 2.7.8.13
   Undecaprenylphosphate + UDP-N-acetylmuramoyl-L-alanyl-D-glutamyl-6-carboxy-L-lysyl-D-alanyl- D-alanine <-> UMP + Undecaprenyl-diphospho-N-acetylmuramoyl-L-alanyl-D-glutamyl-meso-2-6-diaminopimeloyl-D-alanyl-D-alanine  (cytosol)
   Genes: 2925

4. UDP-N-acetyl-D-glucosamine:undecaprenyl-diphospho-N-acetylmuramoyl-L-alanyl-gamma-D-glutamyl-meso-2,6-diaminopimeloyl-D-alanyl-D-alanine 4-beta-N-acetylglucosaminlytransferase, EC 2.4.1.227
   UDP-N-acetylglucosamine + Undecaprenyl-diphospho-N-acetylmuramoyl-L-alanyl-D-glutamyl-meso-2-6-diaminopimeloyl-D-alanyl-D-alanine <-> UDP + Undecaprenyl-diphospho-N-acetylmuramoyl--N-acetylglucosamine-L-ala-D-glu-meso-2-6-diaminopimeloyl-D-ala-D-ala  (cytosol)
   Genes: 2922

5. UDP-N-acetyl-D-glucosamine:N-acetyl-alpha-D-muramyl(oyl-L-Ala-gamma-D-Glu-L-Lys-D-Ala-D-Ala)-diphosphoundecaprenol 4-beta-N-acetylglucosaminlytransferase, EC 2.4.1.227
   UDP-N-acetylglucosamine + MurAc(oyl-L-Ala-D-gamma-Glu-L-Lys-D-Ala-D-Ala)-diphospho- undecaprenol <-> UDP + Undecaprenyl-diphospho-N-acetylmuramoyl-(N-acetylglucosamine)-L-alanyl-gamma-D-glutamyl-L-lysyl-D-alanyl-D-alanine  (cytosol)
   Genes: 2922

6. Undecaprenyl-diphospho-N-acetylmuramoyl-(N-acetylglucosamine)-L-alanyl-gamma-D-glutamyl-L-lysyl-D-alanyl-D-alanine:ammonia ligase (ADP-forming), EC 6.3.5.-
   ATP + NH3 + Undecaprenyl-diphospho-N-acetylmuramoyl-(N-acetylglucosamine)-L-alanyl-gamma-D-glutamyl-L-lysyl-D-alanyl-D-alanine -> ADP + Phosphate + H+ + Undecaprenyl-diphospho-N-acetylmuramoyl-(N-acetylglucosamine)-L-alanyl-D-isoglutaminyl-L-lysyl-D-alanyl-D-alanine  (cytosol)
   Genes: 3079

7. Undecaprenyl-diphosphate phosphohydrolase, EC 3.6.1.27
   H2O + Bactoprenyl diphosphate -> Phosphate + 2 H+ + Undecaprenylphosphate  (cytosol)
   Genes: 2357 or 722

Genes: 2922, 2925, 3079, 2926, 2357, 722

Subsystem: Peptidoglycan biosynthesis